One subsystem of Polaromonas sp. JS666 (ModelSEED/ProjectNotebooks), a genome-scale metabolic model of Polaromonas sp. JS666: 5 reactions and 6 genes.
The model file names no subsystems; reactions are grouped by the subsystem or pathway that their identifiers have in BiGG, VMH, KEGG or MetaCyc, so a group may be only a fragment of its pathway.

1. dTTP:alpha-D-glucose-1-phosphate thymidylyltransferase, EC 2.7.7.24
   Glucose-1-phosphate + TTP ⇌ dTDPglucose + PPi  (cytosol)
   Genes: peg_2359 or peg_5055

2. dTDPglucose 4,6-hydro-lyase, EC 4.2.1.46
   dTDPglucose → H2O + dTDP-4-oxo-6-deoxy-D-glucose  (cytosol)
   Genes: peg_2362

3. dTDP-4-dehydro-6-deoxy-D-glucose 3,5-epimerase, EC 5.1.3.13
   dTDP-4-oxo-6-deoxy-D-glucose ⇌ dTDP-4-oxo-L-rhamnose  (cytosol)
   Genes: peg_2358

4. dTDP-6-deoxy-L-mannose:NADP+ 4-oxidoreductase, EC 1.1.1.133
   NADP + dTDP-rhamnose ⇌ dTDP-4-oxo-L-rhamnose + H+ + NADPH  (cytosol)
   Genes: peg_2361

5. 1D-myo-Inositol 3-phosphate phosphahydrolase, EC 3.1.3.25
   H2O + Inositol 3-phosphate → H+ + L-Inositol + Phosphate  (cytosol)
   Genes: peg_1232

Genes: peg_2359, peg_5055, peg_2362, peg_1232, peg_2358, peg_2361

Subsystem: Streptomycin biosynthesis